Cardiolipin Biosynthesis CL(22:5(4Z,7Z,10Z,13Z,16Z)/16:1(9Z)/20:4(5Z,8Z,11Z,14Z)/20:5(5Z,8Z,11Z,14Z,17Z)) (SMP0236882)

Organism: Homo sapiens
Category: Metabolite Pathway / Metabolic

Description
Cardiolipin (CL) is an important component of the inner mitochondrial membrane where it constitutes about 20% of the total lipid composition. It is essential for the optimal function of numerous enzymes that are involved in mitochondrial energy metabolism (Wikipedia). Cardiolipin biosynthesis occurs mainly in the mitochondria, but there also exists an alternative synthesis route for CDP-diacylglycerol that takes place in the endoplasmic reticulum. This second route may supplement this pathway. All membrane-localized enzymes are coloured dark green in the image. First, dihydroxyacetone phosphate (or glycerone phosphate) from glycolysis is used by the cytosolic enzyme glycerol-3-phosphate dehydrogenase [NAD(+)] to synthesize sn-glycerol 3-phosphate. Second, the mitochondrial outer membrane enzyme glycerol-3-phosphate acyltransferase esterifies an acyl-group to the sn-1 position of sn-glycerol 3-phosphate to form 1-acyl-sn-glycerol 3-phosphate (lysophosphatidic acid or LPA). Third, the enzyme 1-acyl-sn-glycerol-3-phosphate acyltransferase converts LPA into phosphatidic acid (PA or 1,2-diacyl-sn-glycerol 3-phosphate) by esterifying an acyl-group to the sn-2 position of the glycerol backbone. PA is then transferred to the inner mitochondrial membrane to continue cardiolipin synthesis. Fourth, magnesium-dependent phosphatidate cytidylyltransferase catalyzes the conversion of PA into CDP-diacylglycerol. Fifth, CDP-diacylglycerol--glycerol-3-phosphate 3-phosphatidyltransferase synthesizes phosphatidylglycerophosphate (PGP). Sixth, phosphatidylglycerophosphatase and protein-tyrosine phosphatase dephosphorylates PGP to form phosphatidylglycerol (PG). Last, cardiolipin synthase catalyzes the synthesis of cardiolipin by transferring a phosphatidyl group from a second CDP-diacylglycerol to PG. It requires a divalent metal cation cofactor.

Proteins
Glycerol-3-phosphate dehydrogenase [NAD(+)], cytoplasmic (GPD1, P21695); 1-Acyl-sn-glycerol-3-phosphate acyltransferase epsilon (AGPAT5, Q9NUQ2); Phosphatidate cytidylyltransferase 2 (CDS2, O95674); CDP-diacylglycerol--glycerol-3-phosphate 3-phosphatidyltransferase, mitochondrial (PGS1, Q32NB8); Phosphatidylglycerophosphatase and protein-tyrosine phosphatase 1 (PTPMT1, Q8WUK0); Cardiolipin synthase (CRLS1, Q9UJA2); Glycerol-3-phosphate acyltransferase

Genes in the diagram
GPAM

Metabolites
CDP-DG(20:4(5Z,8Z,11Z,14Z)/20:5(5Z,8Z,11Z,14Z,17Z)); CDP-DG(22:5(4Z,7Z,10Z,13Z,16Z)/16:1(9Z)); Coenzyme A; Cytidine monophosphate; Cytidine triphosphate; Dihydroxyacetone phosphate; Glycerol 3-phosphate; Hydrogen Ion; LysoPA(22:5(4Z,7Z,10Z,13Z,16Z)/0:0); NAD; NADH; Osbondoyl-CoA; PA(22:5(4Z,7Z,10Z,13Z,16Z)/16:1(9Z)); Palmitoleyl-CoA; PG(16:0/16:0); PGP(22:5(4Z,7Z,10Z,13Z,16Z)/16:1(9Z)); Phosphate; Pyrophosphate; Water

Reactions among these elements
1. Dihydroxyacetone phosphate + NADH => Glycerol 3-phosphate + NAD; enzyme: Glycerol-3-phosphate dehydrogenase [NAD(+)], cytoplasmic (GPD1)
2. Osbondoyl-CoA + Glycerol 3-phosphate => Coenzyme A + LysoPA(22:5(4Z,7Z,10Z,13Z,16Z)/0:0); enzyme: Glycerol-3-phosphate acyltransferase (GPAM)
3. LysoPA(22:5(4Z,7Z,10Z,13Z,16Z)/0:0) + Palmitoleyl-CoA => PA(22:5(4Z,7Z,10Z,13Z,16Z)/16:1(9Z)) + Coenzyme A; enzyme: 1-Acyl-sn-glycerol-3-phosphate acyltransferase epsilon (AGPAT5)
4. Cytidine triphosphate + PA(22:5(4Z,7Z,10Z,13Z,16Z)/16:1(9Z)) => Pyrophosphate + CDP-DG(22:5(4Z,7Z,10Z,13Z,16Z)/16:1(9Z)); enzyme: Phosphatidate cytidylyltransferase 2 (CDS2)
5. CDP-DG(22:5(4Z,7Z,10Z,13Z,16Z)/16:1(9Z)) + Glycerol 3-phosphate => PGP(22:5(4Z,7Z,10Z,13Z,16Z)/16:1(9Z)) + Cytidine monophosphate; enzyme: CDP-diacylglycerol--glycerol-3-phosphate 3-phosphatidyltransferase, mitochondrial (PGS1)

References
PMID 16678169, PMID 21173190, PMID 22409430, PMID 18238778, PMID 16460752, PMID 24549054, PMID 7772607, PMID 14702039, PMID 17974005